Folate Metabolism in Sporobacter termitidis DSM 10068
Subsystem of EMBL GEMs Sporobacter termitidis DSM 10068, a genome-scale metabolic model of Sporobacter termitidis DSM 10068. It holds 11 reactions and 11 genes.
The model file names no subsystems; reactions are grouped by the subsystem or pathway that their identifiers have in BiGG, VMH, KEGG or MetaCyc, so a group may be only a fragment of its pathway.

reaction | equation | compartment | EC | gene rule | PMID
Formate-tetrahydrofolate ligase | ATP + Formate + 5,6,7,8-Tetrahydrofolate -> 10-Formyltetrahydrofolate + ADP + Phosphate | cytosol | 6.3.4.3 | WP_073075649.1 | -
Methenyltetrahydrofolate cyclohydrolase | H2O + 5,10-Methenyltetrahydrofolate <-> 10-Formyltetrahydrofolate + H+ | cytosol | 3.5.4.9 | WP_073075647.1 or WP_073075648.1 | -
Glycolaldehyde dehydrogenase | Glycolaldehyde + H2O + NAD+ -> Glycolate + 2 H+ + NADH | cytosol | 1.2.1.21 | WP_073080860.1 | -
2-amino-4-hydroxy-6-hydroxymethyldihydropteridine diphosphokinase | ATP + 2 Amino 4 hydroxy 6 hydroxymethyl 7 8 dihydropteridine -> AMP + H+ + 2 Amino 4 hydroxy 6 hydroxymethyl 7 8 dihydropteridine diphosphate | cytosol | - | WP_073076215.1 | -
Dihydropteroate synthase | 4-Aminobenzoate + 2 Amino 4 hydroxy 6 hydroxymethyl 7 8 dihydropteridine diphosphate -> Dihydropteroate + Diphosphate | cytosol | 2.5.1.15 | WP_073076278.1 | -
Methylenetetrahydrofolate dehydrogenase (NADP) | 5,10-Methylenetetrahydrofolate + NADP+ <-> 5,10-Methenyltetrahydrofolate + NADPH | cytosol | 1.5.1.5 | WP_073075647.1 | -
Tetrahydrofolate aminomethyltransferase | H2O + 5,10-Methenyltetrahydrofolate -> 5-Formyltetrahydrofolate + H+ | cytosol | 2.1.2.10 | WP_073077297.1 | -
5 formethyltetrahydrofolate cyclo ligase | 5-Formyltetrahydrofolate + ATP -> ADP + 5,10-Methenyltetrahydrofolate + Phosphate | cytosol | 6.3.3.2 | WP_073079834.1 | -
5 10 methylenetetrahydrofolatereductase  NADPH | 2 H+ + 5,10-Methylenetetrahydrofolate + NADPH -> 5-Methyltetrahydrofolate + NADP+ | cytosol | 1.5.1.20 | WP_073075650.1 or WP_073078818.1 | -
Dihydrofolate reductase | 7,8-Dihydrofolate + NADP+ <-> NADPH + Folate | cytosol | - | WP_073075906.1 | -
Folate reductase | NADPH + Folate -> 7,8-Dihydrofolate + NADP+ | cytosol | 1.5.1.3 | WP_073075906.1 | -

Genes: WP_073075906.1, WP_073076278.1, WP_073079834.1, WP_073075649.1, WP_073080860.1, WP_073076215.1, WP_073075647.1, WP_073075648.1, WP_073075650.1, WP_073078818.1, WP_073077297.1